AGORA2 Escherichia coli STEC B2F1: Ascorbate and aldarate metabolism
Organism: Escherichia coli STEC B2F1
6 reactions and 4 genes.

1. L-ascorbate 6-phosphate lactonase, EC 3.1.1.-
   L-ascorbate-6-phosphate + H2O => 3-keto-L-gulonate-6-phosphate + H+  (cytosol)
   Genes: BC34_RS01835
   MetaNetX MNXR68413

2. galactarate dehydratase, EC 4.2.1.42
   D-Galactarate => 5-Dehydro-4-deoxy-D-glucarate + H2O  (cytosol)
   Genes: BC34_RS07215
   MetaNetX MNXR2498

3. 5-dehydro-4-deoxyglucarate aldolase, EC 4.1.2.20
   5-Dehydro-4-deoxy-D-glucarate => 2-Hydroxy-3-oxopropanoate + Pyruvate  (cytosol)
   Genes: BC34_RS07225
   MetaNetX MNXR2674

4. 2-dehydro-3-deoxyglucarate aldolase (EC 4.1.2.20)
   2-Hydroxy-3-oxopropanoate + Pyruvate <=> 2-Dehydro-3-deoxy-D-glucarate  (cytosol)
   Genes: BC34_RS07225
   MetaNetX MNXR6097

5. glucarate dehydratase, EC 4.2.1.40
   D-glucarate(2-) => 5-Dehydro-4-deoxy-D-glucarate + H2O  (cytosol)
   Genes: BC34_RS09265
   MetaNetX MNXR2675

6. D-glucarate hydro-lyase, EC 4.2.1.40
   D-glucarate(2-) => 2-Dehydro-3-deoxy-D-glucarate + H2O  (cytosol)
   Genes: BC34_RS09265
   MetaNetX MNXR17798

Genes: BC34_RS07225, BC34_RS01835, BC34_RS07215, BC34_RS09265